Pathway: Carbon metabolism - Prevotella histicola
KEGG pathway phis01200
Organism: Prevotella histicola (Prokaryotes > Bacteria > Bacteroidota > Prevotella)
The steps and any description are KEGG's general ones. This genome's genes are matched to them by orthology.
Only part of this genome's gene assignments is listed here.
Class: Pathway map

Carbon metabolism is the most basic aspect of life. This map presents an overall view of central carbon metabolism, where the number of carbons is shown for each compound denoted by a circle, excluding a cofactor (CoA, CoM, THF, or THMPT) that is replaced by an asterisk. The map contains carbon utilization pathways of glycolysis (map00010), pentose phosphate pathway (map00030), and citrate cycle (map00020), and six known carbon fixation pathways (map00710 and map00720) as well as some pathways of methane metabolism (map00680). The six carbon fixation pathways are: (1) reductive pentose phosphate cycle (Calvin cycle) in plants and cyanobacteria that perform oxygenic photosynthesis, (2) reductive citrate cycle in photosynthetic green sulfur bacteria and some chemolithoautotrophs, (3) 3-hydroxypropionate bi-cycle in photosynthetic green nonsulfur bacteria, two variants of 4-hydroxybutyrate pathways in Crenarchaeota called (4) hydroxypropionate-hydroxybutyrate cycle and (5) dicarboxylate-hydroxybutyrate cycle, and (6) reductive acetyl-CoA pathway in methanogenic bacteria.

Citrate cycle, second carbon oxidation, 2-oxoglutarate => oxaloacetate (module M00011, complete in this genome):
1. 2-Oxoglutarate + Enzyme N6-(lipoyl)lysine => [Dihydrolipoyllysine-residue succinyltransferase] S-succinyldihydrolipoyllysine. Reaction R00621 then R03316 or R01700.
2. [Dihydrolipoyllysine-residue succinyltransferase] S-succinyldihydrolipoyllysine => Succinyl-CoA + Enzyme N6-(dihydrolipoyl)lysine. Reaction R02570.
3. Enzyme N6-(dihydrolipoyl)lysine => Enzyme N6-(lipoyl)lysine. Enzyme N6-(dihydrolipoyl)lysine + NAD+ <=> Enzyme N6-(lipoyl)lysine + NADH + H+ (R07618, EC 1.8.1.4). Catalysed by dihydrolipoyl dehydrogenase: lpdA (J5A62_03750).
Alternative to steps 1-2: 2-Oxoglutarate <=> Succinyl-CoA. 2 Reduced ferredoxin + Succinyl-CoA + CO2 + 2 H+ <=> 2 Oxidized ferredoxin + 2-Oxoglutarate + CoA (R01197, EC 1.2.7.11, 1.2.7.3). Catalysed by 2-oxoglutarate/2-oxoacid ferredoxin oxidoreductase subunit alpha: J5A62_00280, J5A62_03170; 2-oxoglutarate/2-oxoacid ferredoxin oxidoreductase subunit beta: J5A62_00285, J5A62_03175; 2-oxoglutarate ferredoxin oxidoreductase subunit delta: J5A62_03165; 2-oxoglutarate ferredoxin oxidoreductase subunit gamma: J5A62_03180.
4. Succinyl-CoA <=> Succinate. ATP + Succinate + CoA <=> ADP + Orthophosphate + Succinyl-CoA (R00405, EC 6.2.1.5). Catalysed by succinyl-CoA synthetase alpha subunit: sucD (J5A62_04925); succinyl-CoA synthetase beta subunit: sucC (J5A62_04920).
5. Succinate <=> Fumarate. Quinone + Succinate <=> Hydroquinone + Fumarate (R02164, EC 1.3.5.1). Catalysed by succinate dehydrogenase flavoprotein subunit: J5A62_08150; succinate dehydrogenase iron-sulfur subunit: J5A62_08145; succinate dehydrogenase cytochrome b subunit: J5A62_08155.
6. Fumarate <=> (S)-Malate. (S)-Malate <=> Fumarate + H2O (R01082, EC 4.2.1.2). Catalysed by fumarate hydratase, class I: J5A62_05545.
7. (S)-Malate <=> Oxaloacetate. (S)-Malate + NAD+ <=> Oxaloacetate + NADH + H+ (R00342, EC 1.1.1.37). Catalysed by malate dehydrogenase: J5A62_06815.

Glycine cleavage system (module M00621, complete in this genome):
1. Glycine + Lipoylprotein <=> [Protein]-S8-aminomethyldihydrolipoyllysine + CO2 (R03425, EC 1.4.4.2). Catalysed by glycine cleavage system P protein (glycine dehydrogenase) subunit 1: gcvPA (J5A62_03760); glycine cleavage system P protein (glycine dehydrogenase) subunit 2: gcvPB (J5A62_03755).
2. [Protein]-S8-aminomethyldihydrolipoyllysine + Tetrahydrofolate <=> Dihydrolipoylprotein + 5,10-Methylenetetrahydrofolate + Ammonia (R04125, EC 2.1.2.10). Catalysed by glycine cleavage system T protein (aminomethyltransferase): gcvT (J5A62_03770).
3. Dihydrolipoylprotein => Lipoylprotein. Dihydrolipoylprotein + NAD+ <=> Lipoylprotein + NADH + H+ (R03815, EC 1.8.1.4). Catalysed by dihydrolipoyl dehydrogenase: lpdA.
4. From the substrate of step 2: Glycine + Tetrahydrofolate => Ammonia + 5,10-Methylenetetrahydrofolate. Glycine + Tetrahydrofolate + NAD+ <=> 5,10-Methylenetetrahydrofolate + Ammonia + CO2 + NADH + H+ (R01221, EC 1.4.1.27). Catalysed by glycine cleavage system P protein (glycine dehydrogenase) subunit 1: gcvPA; glycine cleavage system P protein (glycine dehydrogenase) subunit 2: gcvPB; dihydrolipoyl dehydrogenase: lpdA; glycine cleavage system T protein (aminomethyltransferase): gcvT; glycine cleavage system H protein: gcvH (J5A62_03765).

Serine biosynthesis, glycerate-3P => serine (module M00020, complete in this genome):
1. 3-Phospho-D-glycerate => 3-Phosphonooxypyruvate. 3-Phospho-D-glycerate + NAD+ <=> 3-Phosphonooxypyruvate + NADH + H+ (R01513, EC 1.1.1.95). Catalysed by D-3-phosphoglycerate dehydrogenase / 2-oxoglutarate reductase: J5A62_04650.
2. 3-Phosphonooxypyruvate => O-Phospho-L-serine. O-Phospho-L-serine + 2-Oxoglutarate <=> 3-Phosphonooxypyruvate + L-Glutamate (R04173, EC 2.6.1.52). Catalysed by phosphoserine aminotransferase: serC (J5A62_04655).
3. O-Phospho-L-serine => L-Serine. O-Phospho-L-serine + H2O <=> L-Serine + Orthophosphate (R00582, EC 3.1.3.3). Catalysed by phosphoserine phosphatase: serB (J5A62_04930).

Pyruvate oxidation, pyruvate => acetyl-CoA (module M00307, complete in this genome):
1. Pyruvate + Thiamin diphosphate => 2-(alpha-Hydroxyethyl)thiamine diphosphate. Reaction R00014.
2. 2-(alpha-Hydroxyethyl)thiamine diphosphate + Enzyme N6-(lipoyl)lysine => [Dihydrolipoyllysine-residue acetyltransferase] S-acetyldihydrolipoyllysine + Thiamin diphosphate. Reaction R03270.
3. [Dihydrolipoyllysine-residue acetyltransferase] S-acetyldihydrolipoyllysine => Acetyl-CoA + Enzyme N6-(dihydrolipoyl)lysine. Reaction R02569.
Alternative to steps 1-3: Pyruvate => Acetyl-CoA. Pyruvate + CoA + NAD+ <=> Acetyl-CoA + CO2 + NADH + H+ (R00209, EC 1.2.1.104). Catalysed by dihydrolipoyl dehydrogenase: lpdA. Alternatively: 2 Reduced ferredoxin + Acetyl-CoA + CO2 + 2 H+ <=> 2 Oxidized ferredoxin + Pyruvate + CoA (R01196, EC 1.2.7.1, 1.2.7.11). Catalysed by 2-oxoglutarate/2-oxoacid ferredoxin oxidoreductase subunit alpha: J5A62_00280, J5A62_03170; 2-oxoglutarate/2-oxoacid ferredoxin oxidoreductase subunit beta: J5A62_00285, J5A62_03175; pyruvate-ferredoxin/flavodoxin oxidoreductase: nifJ (J5A62_10710). Alternatively: Pyruvate + CoA + Oxidized flavodoxin <=> Acetyl-CoA + CO2 + Reduced flavodoxin (R10866, EC 1.2.8.1). Catalysed by pyruvate-ferredoxin/flavodoxin oxidoreductase: nifJ.
4. Enzyme N6-(dihydrolipoyl)lysine => Enzyme N6-(lipoyl)lysine. Reaction R07618 (lpdA), as in step 3 of module M00011.

Cysteine biosynthesis, serine => cysteine (module M00021, complete in this genome):
1. L-Serine => O-Acetyl-L-serine. L-Serine + Acetyl-CoA <=> O-Acetyl-L-serine + CoA (R00586, EC 2.3.1.30). Catalysed by serine O-acetyltransferase: J5A62_09035.
2. O-Acetyl-L-serine + Hydrogen sulfide => L-Cysteine. O-Acetyl-L-serine + Hydrogen sulfide <=> L-Cysteine + Acetate (R00897, EC 2.5.1.47). Catalysed by cysteine synthase: cysK (J5A62_01535).

Phosphate acetyltransferase-acetate kinase pathway, acetyl-CoA => acetate (module M00579, complete in this genome):
1. Acetyl-CoA <=> Acetyl phosphate. Acetyl-CoA + Orthophosphate <=> CoA + Acetyl phosphate (R00230, EC 2.3.1.8). Catalysed by phosphate acetyltransferase: pta (J5A62_01155).
2. Acetyl phosphate <=> Acetate. ATP + Acetate <=> ADP + Acetyl phosphate (R00315, EC 2.7.2.1). Catalysed by acetate kinase: J5A62_01150.

CAM (Crassulacean acid metabolism), light (module M00169, complete in this genome):
1. (S)-Malate <=> Pyruvate + CO2. (S)-Malate + NADP+ <=> Pyruvate + CO2 + NADPH + H+ (R00216, EC 1.1.1.40). Catalysed by malate dehydrogenase (oxaloacetate-decarboxylating)(NADP+): J5A62_03695.
2. Pyruvate => Phosphoenolpyruvate. ATP + Pyruvate + Orthophosphate <=> AMP + Phosphoenolpyruvate + Diphosphate (R00206, EC 2.7.9.1). Catalysed by pyruvate, orthophosphate dikinase: J5A62_10680.

Glycolysis (Embden-Meyerhof pathway), glucose => pyruvate (module M00001, partly present):
1. alpha-D-Glucose => alpha-D-Glucose 6-phosphate. ATP + alpha-D-Glucose <=> ADP + alpha-D-Glucose 6-phosphate (R01786, EC 2.7.1.2). Catalysed by glucokinase: J5A62_05185.
2. alpha-D-Glucose 6-phosphate <=> D-Fructose 6-phosphate (R13199, EC 5.3.1.9). Catalysed by glucose-6-phosphate isomerase: J5A62_02025.
3. D-Fructose 6-phosphate => D-Fructose 1,6-bisphosphate. ATP + D-Fructose 6-phosphate <=> ADP + D-Fructose 1,6-bisphosphate (R00756, EC 2.7.1.11). Catalysed by 6-phosphofructokinase 1: pfkA (J5A62_10295).
4. D-Fructose 1,6-bisphosphate <=> Glycerone phosphate + D-Glyceraldehyde 3-phosphate (R01068, EC 4.1.2.13). Catalysed by fructose-bisphosphate aldolase, class II: J5A62_06455; fructose-bisphosphate aldolase, class I: J5A62_02470.
5. Glycerone phosphate <=> D-Glyceraldehyde 3-phosphate. Reaction R01015.
6. D-Glyceraldehyde 3-phosphate <=> 3-Phospho-D-glyceroyl phosphate. D-Glyceraldehyde 3-phosphate + Orthophosphate + NAD+ <=> 3-Phospho-D-glyceroyl phosphate + NADH + H+ (R01061, EC 1.2.1.12). Catalysed by glyceraldehyde 3-phosphate dehydrogenase (phosphorylating): gap (J5A62_03415).
7. 3-Phospho-D-glyceroyl phosphate <=> 3-Phospho-D-glycerate. ATP + 3-Phospho-D-glycerate <=> ADP + 3-Phospho-D-glyceroyl phosphate (R01512, EC 2.7.2.3). Catalysed by phosphoglycerate kinase: J5A62_10195.
8. 3-Phospho-D-glycerate <=> 2-Phospho-D-glycerate. 2-Phospho-D-glycerate <=> 3-Phospho-D-glycerate (R01518, EC 5.4.2.12). Catalysed by 2,3-bisphosphoglycerate-independent phosphoglycerate mutase: J5A62_07305; 2,3-bisphosphoglycerate-independent phosphoglycerate mutase: J5A62_03785.
9. 2-Phospho-D-glycerate <=> Phosphoenolpyruvate. 2-Phospho-D-glycerate <=> Phosphoenolpyruvate + H2O (R00658, EC 4.2.1.11). Catalysed by enolase 1/2/3: eno (J5A62_09775).
10. Phosphoenolpyruvate => Pyruvate. ATP + Pyruvate <=> ADP + Phosphoenolpyruvate (R00200, EC 2.7.1.40). Catalysed by pyruvate kinase: pyk (J5A62_05685).

Reductive pentose phosphate cycle (Calvin cycle) (module M00165, partly present):
1. CO2 + D-Ribulose 1,5-bisphosphate => 3-Phospho-D-glycerate. Reaction R00024.
2. 3-Phospho-D-glycerate <=> 3-Phospho-D-glyceroyl phosphate. Reaction R01512 (J5A62_10195), as in step 7 of module M00001.
3. 3-Phospho-D-glyceroyl phosphate <=> D-Glyceraldehyde 3-phosphate. Reaction R01061 (gap), as in step 6 of module M00001.
4. D-Glyceraldehyde 3-phosphate <=> Glycerone phosphate. Reaction R01015.
5. D-Glyceraldehyde 3-phosphate + Glycerone phosphate <=> D-Fructose 1,6-bisphosphate. Reaction R01068 (J5A62_06455, J5A62_02470), as in step 4 of module M00001.
6. D-Fructose 1,6-bisphosphate => D-Fructose 6-phosphate. Reaction R00762.
7. D-Fructose 6-phosphate + D-Glyceraldehyde 3-phosphate <=> D-Erythrose 4-phosphate + D-Xylulose 5-phosphate (R01067, EC 2.2.1.1). Catalysed by transketolase: J5A62_05675.
8. D-Erythrose 4-phosphate + Glycerone phosphate => Sedoheptulose 1,7-bisphosphate. Sedoheptulose 1,7-bisphosphate <=> Glycerone phosphate + D-Erythrose 4-phosphate (R01829, EC 4.1.2.13). Catalysed by fructose-bisphosphate aldolase, class II: J5A62_06455; fructose-bisphosphate aldolase, class I: J5A62_02470.
9. From the product of step 7: D-Erythrose 4-phosphate + D-Fructose 6-phosphate <=> Sedoheptulose 7-phosphate + D-Glyceraldehyde 3-phosphate. Reaction R08575.
10. From the product of step 8: Sedoheptulose 1,7-bisphosphate => Sedoheptulose 7-phosphate. Reaction R01845.
11. Sedoheptulose 7-phosphate + D-Glyceraldehyde 3-phosphate <=> D-Ribose 5-phosphate + D-Xylulose 5-phosphate (R01641, EC 2.2.1.1). Catalysed by transketolase: J5A62_05675.
12. D-Ribose 5-phosphate <=> D-Ribulose 5-phosphate (R01056, EC 5.3.1.6). Catalysed by ribose 5-phosphate isomerase B: rpiB (J5A62_05680).
13. From the product of step 11: D-Xylulose 5-phosphate <=> D-Ribulose 5-phosphate. D-Ribulose 5-phosphate <=> D-Xylulose 5-phosphate (R01529, EC 5.1.3.1). Catalysed by ribulose-phosphate 3-epimerase: J5A62_05225.
14. D-Ribulose 5-phosphate => D-Ribulose 1,5-bisphosphate. Reaction R01523.

Further reactions:
Pyruvate => Oxaloacetate. ATP + Pyruvate + HCO3- <=> ADP + Orthophosphate + Oxaloacetate (R00344, EC 6.4.1.1). Catalysed by pyruvate carboxylase subunit B: J5A62_02585.
Glycine => L-Serine. 5,10-Methylenetetrahydrofolate + Glycine + H2O <=> Tetrahydrofolate + L-Serine (R00945, EC 2.1.2.1). Catalysed by glycine hydroxymethyltransferase: J5A62_09190.
Hydroxypyruvate => D-Glycerate. D-Glycerate + NAD+ <=> Hydroxypyruvate + NADH + H+ (R01388, EC 1.1.1.29). Catalysed by glycerate dehydrogenase: J5A62_08340.
Acetate => Acetyl-CoA. ATP + Acetate + CoA <=> AMP + Diphosphate + Acetyl-CoA (R00235, EC 6.2.1.1). Catalysed by acetyl-CoA synthetase: J5A62_01190.
Formate + Tetrahydrofolate => 10-Formyltetrahydrofolate. Tetrahydrofolate + Formate + ATP <=> ADP + Orthophosphate + 10-Formyltetrahydrofolate (R00943, EC 6.3.4.3). Catalysed by formate--tetrahydrofolate ligase: J5A62_09800.
10-Formyltetrahydrofolate => 5,10-Methenyltetrahydrofolate. 5,10-Methenyltetrahydrofolate + H2O <=> 10-Formyltetrahydrofolate + H+ (R01655, EC 3.5.4.9). Catalysed by methylenetetrahydrofolate dehydrogenase (NADP+) / methenyltetrahydrofolate cyclohydrolase: folD (J5A62_03155).
5,10-Methenyltetrahydrofolate => 5,10-Methylenetetrahydrofolate. 5,10-Methylenetetrahydrofolate + NADP+ <=> 5,10-Methenyltetrahydrofolate + NADPH (R01220, EC 1.5.1.5). Catalysed by methylenetetrahydrofolate dehydrogenase (NADP+) / methenyltetrahydrofolate cyclohydrolase: folD.
5,10-Methylenetetrahydrofolate => 5-Methyltetrahydrofolate. 5-Methyltetrahydrofolate + NAD+ <=> 5,10-Methylenetetrahydrofolate + NADH + H+ (R07168, EC 1.5.1.54). Catalysed by methylenetetrahydrofolate reductase (NADH): metF (J5A62_06235).
Oxaloacetate => Phosphoenolpyruvate. ATP + Oxaloacetate <=> ADP + Phosphoenolpyruvate + CO2 (R00341, EC 4.1.1.49). Catalysed by phosphoenolpyruvate carboxykinase (ATP): pckA (J5A62_00350).
D-Ribose 5-phosphate <=> 5-Phospho-alpha-D-ribose 1-diphosphate. ATP + D-Ribose 5-phosphate <=> AMP + 5-Phospho-alpha-D-ribose 1-diphosphate (R01049, EC 2.7.6.1). Catalysed by ribose-phosphate pyrophosphokinase: J5A62_11415.
2-Oxoglutarate => Succinyl-CoA. 2-Oxoglutarate + CoA + NAD+ <=> Succinyl-CoA + CO2 + NADH + H+ (R08549, EC 1.2.1.105). Catalysed by dihydrolipoyl dehydrogenase: lpdA.
alpha-D-Glucose 6-phosphate <=> beta-D-Fructose 6-phosphate (R02740, EC 5.3.1.9). Catalysed by glucose-6-phosphate isomerase: J5A62_02025.
L-Serine => Ammonia + Pyruvate. L-Serine <=> Pyruvate + Ammonia (R00220, EC 4.3.1.17). Catalysed by L-serine dehydratase: J5A62_10145.

Modules complete in this genome:
Serine biosynthesis, glycerate-3P => serine (M00020)
Cysteine biosynthesis, serine => cysteine (M00021)
Citrate cycle, second carbon oxidation, 2-oxoglutarate => oxaloacetate (M00011)
PRPP biosynthesis, ribose-5P => PRPP (M00005)
Glycine cleavage system (M00621)
Phosphate acetyltransferase-acetate kinase pathway, acetyl-CoA => acetate (M00579)
Pyruvate oxidation, pyruvate => acetyl-CoA (M00307)
CAM (Crassulacean acid metabolism), light (M00169)
